Histidine metabolism in Loigolactobacillus backii
Subsystem of Lactobacillus backii strain L101 (Tjmoutinho/Lactobacillus), a genome-scale metabolic model of Loigolactobacillus backii. It holds 14 reactions and 15 genes.
The model file names no subsystems; reactions are grouped by the subsystem or pathway that their identifiers have in BiGG, VMH, KEGG or MetaCyc, so a group may be only a fragment of its pathway.

1. 5-Amino-2-oxopentanoate:2-oxoglutarate aminotransferase (rxn02320_c), EC 2.6.1.9
   2-Oxoglutarate + L-histidinol-phosphate ⇌ L-Glutamate + imidazole acetol-phosphate  (cytosol)
   Genes: 375175__SBML_DOTUSBML_DOT__peg_._1121

2. N-Formimino-L-glutamate formiminohydrolase (rxn01639_c), EC 3.5.3.8
   L-Glutamate + Formamide → H2O + N-Formimino-L-glutamate  (cytosol)
   Genes: 375175__SBML_DOTUSBML_DOT__peg_._1239

3. 5-Formiminotetrahydrofolate:L-glutamate N-formiminotransferase (rxn01641_c), EC 2.1.2.5
   L-Glutamate + 5-Formiminotetrahydrofolate ⇌ Tetrahydrofolate + N-Formimino-L-glutamate  (cytosol)
   Genes: 375175__SBML_DOTUSBML_DOT__peg_._573

4. 1-(5-phospho-D-ribosyl)-ATP:diphosphate phospho-alpha-D-ribosyl-transferase (rxn00789_c), EC 2.4.2.17
   ATP + PRPP → PPi + H+ + Phosphoribosyl-ATP  (cytosol)
   Genes: 375175__SBML_DOTUSBML_DOT__peg_._1130

5. Phosphoribosyl-ATP pyrophosphohydrolase (rxn02834_c), EC 3.6.1.31
   H2O + Phosphoribosyl-ATP → PPi + 2 H+ + Phosphoribosyl-AMP  (cytosol)
   Genes: (375175__SBML_DOTUSBML_DOT__peg_._1122 or 375175__SBML_DOTUSBML_DOT__peg_._1123) and 375175__SBML_DOTUSBML_DOT__peg_._1123

6. 1-(5-phospho-D-ribosyl)-AMP 1,6-hydrolase (rxn02835_c), EC 3.5.4.19
   H2O + Phosphoribosyl-AMP ⇌ phosphoribosylformiminoaicar-phosphate  (cytosol)
   Genes: (375175__SBML_DOTUSBML_DOT__peg_._1122 or 375175__SBML_DOTUSBML_DOT__peg_._1123) and 375175__SBML_DOTUSBML_DOT__peg_._1123

7. N-(5'-Phospho-D-ribosylformimino)-5-amino-1- (5''-phospho-D-ribosyl)-4-imidazolecarboxamide ketol-isomerase (rxn03175_c), EC 5.3.1.16
   H+ + phosphoribosylformiminoaicar-phosphate ⇌ phosphoribulosylformimino-AICAR-phosphate  (cytosol)
   Genes: 375175__SBML_DOTUSBML_DOT__peg_._1125

8. Imidazole-glycerol-3-phosphate synthase (rxn03135_c), EC 2.4.2.-, 4.1.3.-, 4.3.2.10
   L-Glutamine + phosphoribulosylformimino-AICAR-phosphate → L-Glutamate + 2 H+ + D-erythro-imidazol-glycerol-phosphate + AICAR  (cytosol)
   Genes: 375175__SBML_DOTUSBML_DOT__peg_._1124

9. D-erythro-1-(Imidazol-4-yl)glycerol 3-phosphate hydro-lyase (rxn02473_c), EC 4.2.1.19
   D-erythro-imidazol-glycerol-phosphate → H2O + imidazole acetol-phosphate  (cytosol)
   Genes: 375175__SBML_DOTUSBML_DOT__peg_._1127 or 375175__SBML_DOTUSBML_DOT__peg_._1408

10. L-Histidinol-phosphate phosphohydrolase (rxn02160_c), EC 3.1.3.15
   H2O + L-histidinol-phosphate → Phosphate + L-Histidinol  (cytosol)
   Genes: 375175__SBML_DOTUSBML_DOT__peg_._1131

11. L-Histidinol:NAD+ oxidoreductase (rxn02159_c), EC 1.1.1.23
   NAD + L-Histidinol ⇌ NADH + H+ + L-Histidinal  (cytosol)
   Genes: 375175__SBML_DOTUSBML_DOT__peg_._1128 or 375175__SBML_DOTUSBML_DOT__peg_._1128

12. L-Histidinal:NAD+ oxidoreductase (rxn00863_c), EC 1.1.1.23
   H2O + NAD + L-Histidinal → NADH + 2 H+ + L-Histidine  (cytosol)
   Genes: 375175__SBML_DOTUSBML_DOT__peg_._1128 or 375175__SBML_DOTUSBML_DOT__peg_._1128

13. beta-Alanyl-N(pai)-methyl-L-histidine hydrolase (rxn02353_c), EC 3.4.13.20, 3.4.13.5
   H2O + Anserine ⇌ beta-Alanine + 1-Methylhistidine  (cytosol)
   Genes: 375175__SBML_DOTUSBML_DOT__peg_._734

14. N-Formyl-L-aspartate amidohydrolase (rxn00376_c), EC 3.5.1.15, 3.5.1.8
   H2O + N-Formyl-L-aspartate ⇌ L-Aspartate + Formate  (cytosol)
   Genes: 375175__SBML_DOTUSBML_DOT__peg_._1844 or 375175__SBML_DOTUSBML_DOT__peg_._1845